# Glyoxylate and dicarboxylate metabolism - Methylomonas sp. DH-1
KEGG pathway mdh00630
Organism: Methylomonas sp. DH-1 (Prokaryotes > Bacteria > other Gammaproteobacteria > Methylomonas)
Projected from a reference pathway through KEGG orthologs, so not all of it need apply to this organism.
Only part of this genome's gene assignments is listed here.
Class: Metabolism > Carbohydrate metabolism

[Reactions]
  L-erythro-3-Methylmalyl-CoA => Propanoyl-CoA + Glyoxylate. Propanoyl-CoA + Glyoxylate <=> L-erythro-3-Methylmalyl-CoA (R00934, EC 4.1.3.24). Catalysed by malyl-CoA/(S)-citramalyl-CoA lyase: AYM39_08385.
  Glyoxylate <=> L-Malyl-CoA. L-Malyl-CoA <=> Acetyl-CoA + Glyoxylate (R00473, EC 4.1.3.24). Catalysed by malyl-CoA/(S)-citramalyl-CoA lyase: AYM39_08385.
  Glycolate + Oxygen <=> Glyoxylate + Hydrogen peroxide (R00475, EC 1.1.3.15). Catalysed by glycolate dehydrogenase FAD-linked subunit: AYM39_13590.
  Glycine => L-Serine. 5,10-Methylenetetrahydrofolate + Glycine + H2O <=> Tetrahydrofolate + L-Serine (R00945, EC 2.1.2.1). Catalysed by glycine hydroxymethyltransferase: glyA (AYM39_08865).
  Glycine => Ammonia. Glycine + Tetrahydrofolate + NAD+ <=> 5,10-Methylenetetrahydrofolate + Ammonia + CO2 + NADH + H+ (R01221, EC 1.4.1.27). Catalysed by glycine cleavage system T protein (aminomethyltransferase): gcvT (AYM39_05170).
  Acetyl-CoA + Oxaloacetate <=> Citrate. Citrate + CoA <=> Acetyl-CoA + H2O + Oxaloacetate (R00351, EC 2.3.3.1). Catalysed by citrate synthase: gltA (AYM39_09355), gltA (AYM39_19030).
  Citrate <=> cis-Aconitate. Citrate <=> cis-Aconitate + H2O (R01325, EC 4.2.1.3). Catalysed by aconitate hydratase 2 / 2-methylisocitrate dehydratase: AYM39_11390.
  cis-Aconitate <=> Isocitrate. Isocitrate <=> cis-Aconitate + H2O (R01900, EC 4.2.1.3). Catalysed by aconitate hydratase 2 / 2-methylisocitrate dehydratase: AYM39_11390.
  Formate <=> CO2. Formate + NAD+ <=> H+ + CO2 + NADH (R00519, EC 1.17.1.9). Catalysed by formate dehydrogenase iron-sulfur subunit: AYM39_17000; formate dehydrogenase subunit gamma: AYM39_16995.
  (S)-Malate => L-Malyl-CoA. ATP + (S)-Malate + CoA <=> ADP + Orthophosphate + L-Malyl-CoA (R01256, EC 6.2.1.9). Catalysed by malate-CoA ligase subunit alpha: AYM39_08400; malate-CoA ligase subunit beta: sucC (AYM39_08395).
  Glycolate => Glyoxylate. Glycolate + Acceptor <=> Glyoxylate + Reduced acceptor (R00476, EC 1.1.99.14). Catalysed by glycolate dehydrogenase FAD-linked subunit: AYM39_13590.
  L-Glutamate => L-Glutamine. ATP + L-Glutamate + Ammonia <=> ADP + Orthophosphate + L-Glutamine (R00253, EC 6.3.1.2). Catalysed by glutamine synthetase: glnA (AYM39_14350).
  D-Glycerate => 2-Phospho-D-glycerate. D-Glycerate + ATP <=> 2-Phospho-D-glycerate + ADP (R08572, EC 2.7.1.165). Catalysed by glycerate 2-kinase: AYM39_08870.
